One subsystem of GCA_014931415.1 (dienerlab/2026_strain_course), a genome-scale metabolic model of an organism or community that the file does not name: 8 reactions and 8 genes.

- H2O + 2-Phosphoglycolate => Phosphate + Glycolate in the cytosol. 2-Phosphoglycolate phosphohydrolase (EC 3.1.3.18), encoded by CP063121_1_652.
- NAD + Glycolate => H+ + Glyoxalate + NADH in the cytosol. Glycolate:NAD+ oxidoreductase (EC 1.1.1.29), encoded by CP063121_1_1623.
- NAD + Glycerate <=> H+ + NADH + Hydroxypyruvate in the cytosol. D-Glycerate:NAD+ 2-oxidoreductase (EC 1.1.1.81), encoded by CP063121_1_1623.
- ATP + Glycerate => H+ + ADP + 2-Phospho-D-glycerate in the cytosol. ATP:(R)-glycerate 2-phosphotransferase (EC 2.7.1.165), encoded by CP063121_1_255.
- 2-Phospho-D-glycerate <=> 3-Phosphoglycerate in the cytosol. 2-Phospho-D-glycerate 2,3-phosphomutase (EC 5.4.2.11), encoded by CP063121_1_603.
- H2O + Glycine + 5-10-Methylenetetrahydrofolate <=> L-Serine + Tetrahydrofolate in the cytosol. 5,10-Methylenetetrahydrofolate:glycine hydroxymethyltransferase (EC 2.1.2.1), encoded by CP063121_1_104.
- L-Serine + H4MPT => H2O + Glycine + 5,10-Methylenetetrahydromethanopterin in the cytosol. 5,10-methylenetetrahydromethanopterin:glycine hydroxymethyltransferase (EC 2.1.2.1), encoded by CP063121_1_104. Closed in the default model.
- NAD + Glycine + Tetrahydrofolate => CO2 + NH3 + NADH + 5-10-Methylenetetrahydrofolate in the cytosol. glycine synthase (EC 1.8.1.4), encoded by CP063121_1_1679 or CP063121_1_1756 or CP063121_1_773.

Genes: CP063121_1_1623, CP063121_1_104, CP063121_1_1679, CP063121_1_1756, CP063121_1_773, CP063121_1_652, CP063121_1_603, CP063121_1_255

Subsystem: photorespiration II